D-galactosamine and N-acetyl-D-galactosamine degradation in an organism or community that the file does not name
Subsystem of SRR22360839_bin.3 (ParkinsonLab/Chicken_microbiome), a genome-scale metabolic model of an organism or community that the file does not name. It holds 3 reactions and 2 genes.

1. N-Acetyl-D-glucosamine-6-phosphate amidohydrolase, EC 3.5.1.25, 3.5.1.80
   H2O + N-Acetyl-D-glucosamine 6-phosphate => D-Glucosamine phosphate + Acetate  (cytosol)
   Genes: k141_70351_2208_1144

2. N-Acetyl-D-galactosamine 6-phosphate amidohydrolase, EC 3.5.1.25, 3.5.1.80
   H2O + N-Acetyl-D-galactosamine 6-phosphate <=> Acetate + D-Galactosamine 6-phosphate  (cytosol)
   Genes: k141_70351_2208_1144

3. ATP:D-tagatose-6-phosphate 1-phosphotransferase, EC 2.7.1.11
   ATP + D-Tagatose 6-phosphate => H+ + ADP + D-Tagatose 1,6-biphosphate  (cytosol)
   Genes: k141_110046_721_2

Genes: k141_70351_2208_1144, k141_110046_721_2